# Cardiolipin Biosynthesis CL(13:0/i-14:0/17:0/i-21:0) (SMP0271848)

Organism: Mus musculus
Category: Metabolite Pathway / Metabolic

## Description
Cardiolipin (CL) is an important component of the inner mitochondrial membrane where it constitutes about 20% of the total lipid composition. It is essential for the optimal function of numerous enzymes that are involved in mitochondrial energy metabolism (Wikipedia). Cardiolipin biosynthesis occurs mainly in the mitochondria, but there also exists an alternative synthesis route for CDP-diacylglycerol that takes place in the endoplasmic reticulum. This second route may supplement this pathway. All membrane-localized enzymes are coloured dark green in the image. First, dihydroxyacetone phosphate (or glycerone phosphate) from glycolysis is used by the cytosolic enzyme glycerol-3-phosphate dehydrogenase [NAD(+)] to synthesize sn-glycerol 3-phosphate. Second, the mitochondrial outer membrane enzyme glycerol-3-phosphate acyltransferase esterifies an acyl-group to the sn-1 position of sn-glycerol 3-phosphate to form 1-acyl-sn-glycerol 3-phosphate (lysophosphatidic acid or LPA). Third, the enzyme 1-acyl-sn-glycerol-3-phosphate acyltransferase converts LPA into phosphatidic acid (PA or 1,2-diacyl-sn-glycerol 3-phosphate) by esterifying an acyl-group to the sn-2 position of the glycerol backbone. PA is then transferred to the inner mitochondrial membrane to continue cardiolipin synthesis. Fourth, magnesium-dependent phosphatidate cytidylyltransferase catalyzes the conversion of PA into CDP-diacylglycerol. Fifth, CDP-diacylglycerol--glycerol-3-phosphate 3-phosphatidyltransferase synthesizes phosphatidylglycerophosphate (PGP). Sixth, phosphatidylglycerophosphatase and protein-tyrosine phosphatase dephosphorylates PGP to form phosphatidylglycerol (PG). Last, cardiolipin synthase catalyzes the synthesis of cardiolipin by transferring a phosphatidyl group from a second CDP-diacylglycerol to PG. It requires a divalent metal cation cofactor.

## References
PMID 3027100, PMID 3755721, PMID 3015943, PMID 1721057, PMID 16682971, PMID 16141072